Nucleotide Metabolism in an organism or community that the file does not name
Subsystem of SRR9205582.asm1 (Gibbons-Lab/2021_microbiome_course_data), a genome-scale metabolic model of an organism or community that the file does not name. It holds 31 reactions and 11 genes.
The model file names no subsystems; reactions are grouped by the subsystem or pathway that their identifiers have in BiGG, VMH, KEGG or MetaCyc, so a group may be only a fragment of its pathway.

reaction | equation | compartment | EC | gene rule | PMID
Adenylate kinase (Inorganic triphosphate) | AMP + Inorganic triphosphate ⇌ ADP + Diphosphate | cytosol | 2.7.4.3 | k141_126_46 | -
Adenylate kinase (Inorganic triphosphate) | AMP + Inorganic triphosphate ⇌ ADP + Diphosphate | cytosol | - | k141_126_46 | -
Aspartate carbamoyltransferase | L-Aspartate + Carbamoyl phosphate → N-Carbamoyl-L-aspartate + H+ + Phosphate | cytosol | - | k141_1657_131 | -
ATP pyridoxal 5'-phosphotransferase | ATP + Pyridoxamine → ADP + Pyridoxamine 5'-phosphate + H+ | cytosol | - | k141_1485_44 | -
DTTP cytidine 5'-phosphotransferase | Cytidine + DTTP ⇌ CMP + DTDP + H+ | cytosol | - | k141_529_1 | -
CMP deaminase | CMP + H2O + H+ → Ammonium + UMP | cytosol | 3.5.4.12 | k141_699_2 | -
CTP synthase  NH3 | ATP + Ammonium + UTP → ADP + CTP + 2 H+ + Phosphate | cytosol | 6.3.4.2 | k141_1657_188 | -
Cytidine kinase (ATP) | ATP + Cytidine → ADP + CMP + H+ | cytosol | - | k141_529_1 | -
Cytidine kinase (GTP) | Cytidine + GTP → CMP + GDP + H+ | cytosol | - | k141_529_1 | -
Cytidylate kinase (dCMP,dGTP) | Cytidine + DGTP ⇌ CMP + DGDP + H+ | cytosol | - | k141_529_1 | -
DATP cytidine 5'-phosphotransferase | Cytidine + DATP → CMP + DADP + H+ | cytosol | - | k141_529_1 | -
Deoxyadenosine kinase | ATP + Deoxyadenosine → ADP + DAMP + H+ | cytosol | - | - | -
DATP uridine 5'-phosphotransferase | DATP + Uridine → DADP + UMP + H+ | cytosol | - | k141_529_1 | -
DCTP cytidine 5'-phosphotransferase | Cytidine + DCTP → CMP + DCDP + H+ | cytosol | - | k141_529_1 | -
DGTP uridine 5'-phosphotransferase | DGTP + Uridine → DGDP + UMP + H+ | cytosol | - | k141_529_1 | -
Dihydoorotic acid dehydrogenase NAD | (S)-Dihydroorotate + NAD+ → H+ + NADH + Orotate | cytosol | - | k141_814_219 | -
Deoxyribokinase | ATP + Deoxyribose → 2-Deoxy-D-ribose 5-phosphate + ADP + H+ | cytosol | - | k141_1657_80 | -
DTTP uridine 5'-phosphotransferase | DTTP + Uridine → DTDP + UMP + H+ | cytosol | - | k141_529_1 | -
DUTP cytidine 5'-phosphotransferase | Cytidine + DUTP → CMP + DUDP + H+ | cytosol | - | k141_529_1 | -
Deoxyuridine kinase (ATP:Deoxyuridine) | ATP + Deoxyuridine → ADP + DUMP + H+ | cytosol | - | - | -
DUTP uridine 5'-phosphotransferase | DUTP + Uridine → DUDP + UMP + H+ | cytosol | - | k141_529_1 | -
Glutamyl-tRNA synthetase | ATP + L-Glutamate + TRNA (Glu) → AMP + L-Glutamyl-tRNA(Glu) + Diphosphate | cytosol | - | k141_707_107 | -
5-Methylcytosine aminohydrolase | 5-Methylcytosine + H2O + H+ → Ammonium + Thymine | cytosol | 3.5.4.1 | k141_1068_56 | -
Purine-nucleoside phosphorylase (Inosine) | Inosine + Phosphate ⇌ Hypoxanthine + Alpha-D-Ribose 1-phosphate | cytosol | - | - | -
UTP cytidine 5'-phosphotransferase | Cytidine + UTP → CMP + UDP + H+ | cytosol | - | k141_529_1 | -
DCTP uridine 5'-phosphotransferase | DCTP + Uridine → DCDP + UMP + H+ | cytosol | - | k141_529_1 | -
UTP uridine 5'-phosphotransferase | Uridine + UTP → UDP + UMP + H+ | cytosol | - | k141_529_1 | -
Uridine kinase (ATP:Uridine) | ATP + Uridine → ADP + UMP + H+ | cytosol | - | k141_529_1 | -
Uridine kinase (GTP:Uridine) | GTP + Uridine → GDP + UMP + H+ | cytosol | - | k141_529_1 | -
Uridine kinase (ITP:Uridine) | ITP + Uridine → IDP + UMP + H+ | cytosol | - | k141_529_1 | -
ITP cytidine 5'-phosphotransferase | Cytidine + ITP → CMP + IDP + H+ | cytosol | - | k141_619_11 | -

Genes: k141_126_46, k141_1657_131, k141_1485_44, k141_529_1, k141_699_2, k141_1657_188, k141_814_219, k141_1657_80, k141_707_107, k141_1068_56, k141_619_11